Model Exported from COBRA Toolbox (duartetorreserick/Genome-scale_metabolic_reconstruction), a genome-scale metabolic model of an organism or community that the file does not name: subsystems with one or two reactions (part 1 of 2)
The model file names no subsystems; reactions are grouped by the subsystem or pathway that their identifiers have in BiGG, VMH, KEGG or MetaCyc, so a group may be only a fragment of its pathway.

phospholipases
- a phosphatidylcholine + H2O -> H+ + a 1,2-diacyl-sn-glycerol + phosphocholine in the cytosol. Phosphatidylcholine cholinephosphohydrolase (EC 3.1.4.3), encoded by G_PHVUL.010G033400 or G_PHVUL.L001661 or G_PHVUL.009G165500 or G_PHVUL.006G066522 or G_PHVUL.006G066600 or G_PHVUL.006G014100 or G_PHVUL.006G079000.

GDP-L-galactose biosynthesis
- GDP-alpha-D-mannose <-> GDP-beta-L-gulose in the cytosol. rxn07487, encoded by G_PHVUL.007G187300 or G_PHVUL.006G101600.
- GDP-alpha-D-mannose <-> GDP-beta-L-galactose in the cytosol. GDPmannose 3,5-epimerase (EC 5.1.3.18), encoded by G_PHVUL.006G101600 or G_PHVUL.007G187300.

superpathway of tetrahydrofolate biosynthesis and salvage
- N1-(5-phospho-beta-D-ribosyl)glycinamide + an N10-formyltetrahydrofolate -> H+ + N2-formyl-N1-(5-phospho-beta-D-ribosyl)glycinamide + a tetrahydrofolate in the cytosol. 10-Formyltetrahydrofolate:5'-phosphoribosylglycinamide (EC 2.1.2.2), encoded by G_PHVUL.001G115300 or G_PHVUL.002G266400.

acetoacetate degradation (to acetyl CoA)
- 2 acetyl-CoA <-> acetoacetyl-CoA + CoA in the cytosol. Acetyl-CoA:acetyl-CoA C-acetyltransferase (EC 2.3.1.16, 2.3.1.9), encoded by G_PHVUL.008G161300 or G_PHVUL.008G288400 or G_PHVUL.003G087600.

Phenylpropanoid biosynthesis
- coniferyl alcohol + UDP-alpha-D-glucose -> H+ + coniferin + UDP in the cytosol. 2.4.1.111-RXN, encoded by G_PHVUL.003G097400 or G_PHVUL.003G046900 or G_PHVUL.003G097200 or G_PHVUL.003G047000 or G_PHVUL.008G131100 or G_PHVUL.008G130100 or G_PHVUL.002G093300 or G_PHVUL.002G093400 or G_PHVUL.002G094950 or G_PHVUL.002G054100.
- H+ + NADPH + cinnamoyl-CoA -> CoA + NADP+ + cinnamaldehyde in the cytosol. cinnamaldehyde:NADP+ oxidoreductase (CoA-cinnamoylating) (EC 1.2.1.44), encoded by G_PHVUL.010G160700 or G_PHVUL.010G159000 or G_PHVUL.005G182100 or G_PHVUL.008G257700 or G_PHVUL.008G257800 or G_PHVUL.008G257900 or G_PHVUL.008G258000 or G_PHVUL.004G012500.

(aminomethyl)phosphonate degradation
- H2O + diphosphate -> H+ + 2 phosphate in the cytosol. Pyrophosphate phosphohydrolase (EC 3.6.1.1), encoded by G_PHVUL.010G140900 or G_PHVUL.010G141200 or G_PHVUL.010G164900 or G_PHVUL.010G140700 or G_PHVUL.010G140800 or G_PHVUL.010G141050 or G_PHVUL.010G120800 or G_PHVUL.003G171500 or G_PHVUL.003G205800 or G_PHVUL.009G259900 or G_PHVUL.005G160800 or G_PHVUL.005G160900 or G_PHVUL.011G003300 or G_PHVUL.004G032300 or G_PHVUL.007G158400 or G_PHVUL.001G059800 or G_PHVUL.001G170300 or G_PHVUL.006G198500 or G_PHVUL.002G032700 or G_PHVUL.002G304600.

sorbitol biosynthesis II
- D-glucopyranose + keto-D-fructose <-> D-glucono-1,5-lactone + D-sorbitol in the cytosol. 1.1.99.28-RXN, encoded by G_PHVUL.005G150400.

Tryptophan metabolism
- CoA + NAD+ + 2-oxoadipate -> NADH + glutaryl-CoA + CO2 in the cytosol. 2-KETO-ADIPATE-DEHYDROG-RXN (EC 1.2.1.-), no gene assigned.

reductive TCA cycle I
- ATP + CoA + citrate -> ADP + phosphate + acetyl-CoA + oxaloacetate in the cytosol. ATP:citrate oxaloacetate-lyase ((pro-3S)-CH2COO- ->acetyl-CoA) (EC 2.3.3.8), encoded by G_PHVUL.003G114300 or G_PHVUL.005G043500 or G_PHVUL.001G222900 or G_PHVUL.006G118100 or G_PHVUL.002G064600.
- ATP + CoA + succinate <-> ADP + phosphate + succinyl-CoA in the cytosol. Succinate:CoA ligase (ADP-forming) (EC 6.2.1.5), encoded by G_PHVUL.004G139300 or G_PHVUL.007G190800.

superpathway of glycosphingolipids biosynthesis
- UDP-alpha-D-glucose + a sphingosine ceramide -> H+ + UDP + a beta-D-glucosyl-N-acylsphingosine in the cytosol. UDPglucose:N-acylsphingosine D-glucosyltransferase (EC 2.4.1.80), encoded by G_PHVUL.002G308700 or G_PHVUL.004G176200.

stearate biosynthesis I (animals and fungi)
- H2O + stearoyl-CoA -> H+ + CoA + stearate in the cytosol. fatty-acid-CoA thioesterase (octadecanoate) (EC 3.1.2.2), encoded by G_PHVUL.008G050200 or G_PHVUL.008G065700 or G_PHVUL.008G073300 or G_PHVUL.008G263600 or G_PHVUL.009G160000 or G_PHVUL.003G058900 or G_PHVUL.010G148100 or G_PHVUL.010G093700 or G_PHVUL.010G098200.
- NADP+ + stearoyl-CoA <-> H+ + NADPH + (2E)-octadec-2-enoyl-CoA in the cytosol. rxn07575 (EC 1.3.1.-), encoded by G_PHVUL.008G208700.

Arginine and proline metabolism
- H+ + phosphate + L-citrulline -> L-ornithine + carbamoyl phosphate in the cytosol. Carbamoyl-phosphate:L-ornithine carbamoyltransferase (EC 2.1.3.3), no gene assigned.
- 2-oxoglutarate + L-ornithine <-> L-glutamate + L-glutamate-5-semialdehyde in the cytosol. L-Ornithine:2-oxo-acid aminotransferase (EC 2.6.1.13), encoded by G_PHVUL.002G180400.

nucleoside and nucleotide degradation (archaea)
- ATP + cytidine -> H+ + ADP + CMP in the cytosol. ATP:cytidine 5'-phosphotransferase (EC 2.7.1.213), no gene assigned.

thiamine salvage IV (yeast)
- H2O + thiamine -> H+ + 4-amino-2-methyl-5-pyrimidinemethanol + 5-(2-hydroxyethyl)-4-methylthiazole in the cytosol. Thiamin hydrolase (EC 3.5.99.2), encoded by G_PHVUL.003G113400 or G_PHVUL.008G137801.

D-galactose degradation I (Leloir pathway)
- UDP-alpha-D-glucose + alpha-D-galactose 1-phosphate -> alpha-D-glucopyranose 1-phosphate + UDP-alpha-D-galactose in the cytosol. UDPglucose:alpha-D-galactose-1-phosphate uridylyltransferase (EC 2.7.7.12), no gene assigned.

2-oxoglutarate decarboxylation to succinyl-CoA
- CoA + a [2-oxoglutarate dehydrogenase E2 protein] N6-S-succinyldihydrolipoyl-L-lysine -> a [2-oxoglutarate dehydrogenase E2 protein] N6-dihydrolipoyl-L-lysine + succinyl-CoA in the cytosol. dihydrolipoamide S-succinyltransferase (EC 2.3.1.61), encoded by G_PHVUL.008G269300.
- NAD+ + a [2-oxoglutarate dehydrogenase E2 protein] N6-dihydrolipoyl-L-lysine -> H+ + NADH + a [2-oxoglutarate dehydrogenase E2 protein] N6-lipoyl-L-lysine in the cytosol. RXN-7716 (EC 1.8.1.4), encoded by G_PHVUL.009G254900 or G_PHVUL.003G112300 or G_PHVUL.003G118800.

phosphatidate metabolism, as a signaling molecule
- ATP + a phosphatidate -> ADP + a 1,2-diacyl-sn-glycerol 3-diphosphate in the cytosol. RXN-13336 (EC 2.7.4.-), no gene assigned.
- H2O + a 1,2-diacyl-sn-glycerol 3-diphosphate -> H+ + phosphate + a phosphatidate in the cytosol. 1,2-diacyl-sn-glycerol 3-phosphate phosphohydrolase (EC 3.1.3.81), encoded by G_PHVUL.003G031400 or G_PHVUL.007G032600 or G_PHVUL.007G032700 or G_PHVUL.006G072700.

Methane metabolism
- ATP + beta-D-fructofuranose 6-phosphate -> H+ + ADP + beta-D-fructose 1,6-bisphosphate in the cytosol. 6PFRUCTPHOS-RXN (EC 2.7.1.11), encoded by G_PHVUL.010G143900 or G_PHVUL.003G289600 or G_PHVUL.003G088700 or G_PHVUL.009G112450 or G_PHVUL.005G165100 or G_PHVUL.011G134700 or G_PHVUL.011G018700 or G_PHVUL.004G173900 or G_PHVUL.007G136000 or G_PHVUL.002G148700 or G_PHVUL.002G306800.

benzoate biosynthesis I (CoA-dependent, beta-oxidative)
- H2O + benzoyl-CoA -> H+ + CoA + benzoate in the cytosol. RXN-2005, no gene assigned.
- H2O + benzylbenzoate -> H+ + benzoate + benzyl alcohol in the cytosol. RXN-11272, encoded by G_PHVUL.002G274500 or G_PHVUL.002G047500 or G_PHVUL.001G146300 or G_PHVUL.001G075000 or G_PHVUL.001G020501 or G_PHVUL.001G188600 or G_PHVUL.001G198900 or G_PHVUL.001G051600 or G_PHVUL.007G183400 or G_PHVUL.007G054200 or G_PHVUL.007G264900 or G_PHVUL.007G167600 or G_PHVUL.007G064700 or G_PHVUL.007G064600 or G_PHVUL.007G103700 or G_PHVUL.007G054300 or G_PHVUL.007G025700 or G_PHVUL.007G054400 or G_PHVUL.004G074400 or G_PHVUL.004G020000 or G_PHVUL.004G123800 or G_PHVUL.004G123700 or G_PHVUL.004G133100 or G_PHVUL.004G133000 or G_PHVUL.004G123900 or G_PHVUL.004G057500 or G_PHVUL.004G132800 or G_PHVUL.004G074300 or G_PHVUL.004G073600 or G_PHVUL.008G186600 or G_PHVUL.008G004600 or G_PHVUL.008G149400 or G_PHVUL.011G197000 or G_PHVUL.011G100900 or G_PHVUL.011G100800 or G_PHVUL.005G016400 or G_PHVUL.009G063600 or G_PHVUL.009G183100 or G_PHVUL.009G042400 or G_PHVUL.009G262300 or G_PHVUL.009G183000 or G_PHVUL.009G223500 or G_PHVUL.009G154000 or G_PHVUL.003G295000 or G_PHVUL.003G208000 or G_PHVUL.003G295300 or G_PHVUL.003G295200 or G_PHVUL.003G295100 or G_PHVUL.010G021001 or G_PHVUL.010G086500 or G_PHVUL.010G086400 or G_PHVUL.010G124800.

3-phosphoinositide biosynthesis
- H2O + 1-phosphatidyl-1D-myo-inositol 3,5-bisphosphate -> phosphate + a 1-phosphatidyl-1D-myo-inositol 3-phosphate in the cytosol. RXN-10938 (EC 3.1.3.-), encoded by G_PHVUL.010G125000 or G_PHVUL.003G127200 or G_PHVUL.003G059900 or G_PHVUL.009G223600 or G_PHVUL.011G001200 or G_PHVUL.001G017200.

Vitamin B6 metabolism
- H2O + pyridoxal 5'-phosphate -> phosphate + pyridoxal in the cytosol. 3.1.3.74-RXN, encoded by G_PHVUL.010G011200 or G_PHVUL.010G014800 or G_PHVUL.011G062900 or G_PHVUL.008G119500 or G_PHVUL.007G056000 or G_PHVUL.007G208000 or G_PHVUL.001G219300 or G_PHVUL.L007043.

indole-3-acetate activation I
- H2O + (indol-3-yl)acetyl-L-alanine -> (indol-3-yl)acetate + L-alanine in the cytosol. IAA-Ala conjugate hydrolase (EC 3.5.1.-), encoded by G_PHVUL.009G127200.
- H2O + (indol-3-yl)acetyl-L-leucine -> (indol-3-yl)acetate + L-leucine in the cytosol. IAA-Leu conjugate hydrolase (EC 3.5.1.-), encoded by G_PHVUL.009G038900.

GABA shunt
- H+ + L-glutamate -> CO2 + 4-aminobutanoate in the cytosol. L-Glutamate 1-carboxy-lyase (EC 4.1.1.15), encoded by G_PHVUL.008G239700 or G_PHVUL.004G144400 or G_PHVUL.004G144500 or G_PHVUL.006G087600 or G_PHVUL.002G185800 or G_PHVUL.002G185900 or G_PHVUL.002G186000.

D-galactose detoxification
- ATP + alpha-D-galactopyranose -> H+ + ADP + alpha-D-galactose 1-phosphate in the cytosol. ATP:D-galactose 1-phosphotransferase (EC 2.7.1.6), encoded by G_PHVUL.010G104600 or G_PHVUL.003G116700.
- H+ + alpha-D-galactose 1-phosphate + UTP -> diphosphate + UDP-alpha-D-galactose in the cytosol. UTP:alpha-D-hexose-1-phosphate uridylyltransferase (EC 2.7.7.10, 2.7.7.64), encoded by G_PHVUL.004G080400 or G_PHVUL.004G082000 or G_PHVUL.009G130500.

UDP-N-acetyl-beta-L-fucosamine biosynthesis
- UDP-2-acetamido-2,6-dideoxy-beta-L-arabino-hex-4-ulose <-> UDP-2-acetamido-2,6-dideoxy-beta-L-lyxo-4-hexulose in the cytosol. RXN-14759, encoded by G_PHVUL.001G101300.

sucrose biosynthesis II
- UDP-alpha-D-glucose + beta-D-fructofuranose 6-phosphate -> H+ + UDP + sucrose 6F-phosphate in the cytosol. SPS (EC 2.4.1.14), encoded by G_PHVUL.003G170100 or G_PHVUL.005G002600 or G_PHVUL.006G031700.
- H2O + sucrose 6F-phosphate -> phosphate + sucrose in the cytosol. Sucrose-6-phosphate phosphohydrolase (EC 3.1.3.24), encoded by G_PHVUL.007G233700 or G_PHVUL.007G265500.

ethylene biosynthesis I (plants)
- H2O + ATP + L-methionine -> S-adenosyl-L-methionine + phosphate + diphosphate in the cytosol. ATP:L-methione S-adenosyltransferase (EC 2.5.1.6), encoded by G_PHVUL.003G120000 or G_PHVUL.003G120201 or G_PHVUL.003G120300 or G_PHVUL.007G148000 or G_PHVUL.007G148100 or G_PHVUL.007G210700 or G_PHVUL.001G216600 or G_PHVUL.001G222800 or G_PHVUL.001G179500 or G_PHVUL.001G216700.

nicotine degradation I (pyridine pathway)
- H2O + 2-oxoglutaramate -> ammonium + 2-oxoglutarate in the cytosol. 2-Oxoglutaramate amidohydrolase (EC 3.5.1.111), encoded by G_PHVUL.009G081000.

curcuminoid biosynthesis
- ATP + CoA + cinnamate -> AMP + diphosphate + cinnamoyl-CoA in the cytosol. trans-Cinnamate:CoA ligase (AMP-forming) (EC 6.2.1.-), encoded by G_PHVUL.006G086100.

Citrate cycle (TCA cycle)
- NADP+ + D-threo-isocitrate <-> H+ + NADPH + oxalosuccinate in the cytosol. IDH (ambiguous), encoded by G_PHVUL.005G043900 or G_PHVUL.008G239900 or G_PHVUL.004G011200.
- H+ + oxalosuccinate <-> CO2 + 2-oxoglutarate in the cytosol. Oxalosuccinate:NADP+ oxidoreductase (decarboxylating), encoded by G_PHVUL.005G043900 or G_PHVUL.008G239900 or G_PHVUL.004G011200.

superpathway of fucose and rhamnose degradation
- H2O + NAD+ + (S)-lactaldehyde <-> 2 H+ + NADH + (S)-lactate in the cytosol. (S)-lactaldehyde:NAD+ oxidoreductase (EC 1.2.1.22), encoded by G_PHVUL.L009143 or G_PHVUL.002G275200 or G_PHVUL.001G072600 or G_PHVUL.004G018000 or G_PHVUL.011G059400 or G_PHVUL.009G226700 or G_PHVUL.009G126400 or G_PHVUL.003G258500 or G_PHVUL.003G113500 or G_PHVUL.003G199100 or G_PHVUL.003G052500 or G_PHVUL.002G314000 or G_PHVUL.002G072100 or G_PHVUL.002G314100 or G_PHVUL.004G162300 or G_PHVUL.004G162200.

Starch and sucrose metabolism
- H2O + sucrose -> beta-D-fructofuranose + D-glucopyranose in the cytosol. 3.2.1.48-RXN (EC 3.2.1.26), encoded by G_PHVUL.007G091300 or G_PHVUL.007G203100 or G_PHVUL.001G224200 or G_PHVUL.002G266600.
- H2O + ADP-alpha-D-glucose <-> 2 H+ + AMP + alpha-D-glucopyranose 1-phosphate in the cytosol. ADPglucose sugarphosphohydrolase, encoded by G_PHVUL.003G216900.

D-myo-inositol-5-phosphate metabolism
- H2O + 1-phosphatidyl-1D-myo-inositol 3,5-bisphosphate -> phosphate + a 1-phosphatidyl-1D-myo-inositol 5-phosphate in the cytosol. RXN-10958 (EC 3.1.3.95), encoded by G_PHVUL.007G105800.
- H2O + a 1-phosphatidyl-1D-myo-inositol 4,5-bisphosphate -> phosphate + a 1-phosphatidyl-1D-myo-inositol 5-phosphate in the cytosol. 1-phosphatidyl-1D-myo-inositol-4,5-bisphosphate 4-phosphohydrolase (EC 3.1.3.78), no gene assigned.

dissimilatory sulfate reduction I (to hydrogen sufide))
- 2 H+ + AMP + sulfite + an oxidized electron carrier <-> adenosine 5'-phosphosulfate + a reduced two electron carrier in the cytosol. ADENYLYLSULFATE-REDUCTASE-RXN (EC 1.8.99.2), encoded by G_PHVUL.006G149200.
- H+ + ATP + sulfate -> diphosphate + adenosine 5'-phosphosulfate in the cytosol. ATP:sulfate adenylyltransferase (EC 2.7.7.4), encoded by G_PHVUL.004G045400 or G_PHVUL.007G062900.

Amino sugar and nucleotide sugar metabolism
- NADH + 2 a ferricytochrome b5 <-> H+ + NAD+ + 2 a ferrocytochrome b5 in the cytosol. NADH 5alpha-reductase (EC 1.6.2.2), encoded by G_PHVUL.003G162900 or G_PHVUL.003G257700 or G_PHVUL.011G187800 or G_PHVUL.008G168000 or G_PHVUL.001G107300.

3-hydroxypropanoate cycle
- ATP + hydrogencarbonate + a [biotin carboxyl-carrier-protein dimer]-N6-biotinyl-L-lysine -> H+ + ADP + phosphate + a [carboxyl-carrier protein dimer]-N6-carboxybiotinyl-L-lysine in the cytosol. biotin carboxylase (EC 6.3.4.14), encoded by G_PHVUL.009G028700 or G_PHVUL.002G302900.

cyanate degradation
- H+ + hydrogencarbonate <-> H2O + CO2 in the cytosol. Carbonic acid hydro-lyase (EC 4.2.1.1), no gene assigned.
- H+ + hydrogencarbonate + cyanate -> CO2 + carbamate in the cytosol. Cyanate C-N-lyase, encoded by G_PHVUL.007G275000.

L-cysteine biosynthesis III (from L-homocysteine)
- L-cystathionine -> H+ + (2Z)-2-aminobut-2-enoate + L-cysteine in the cytosol. RXN-14048, encoded by G_PHVUL.007G204900 or G_PHVUL.007G209500 or G_PHVUL.001G222200.

pyrimidine ribonucleosides salvage I
- ATP + uridine -> H+ + ADP + UMP in the cytosol. ATP:uridine 5'-phosphotransferase (EC 2.7.1.48), encoded by G_PHVUL.003G180800 or G_PHVUL.003G210100 or G_PHVUL.003G044700 or G_PHVUL.008G281900 or G_PHVUL.004G066400 or G_PHVUL.001G114500 or G_PHVUL.001G156700 or G_PHVUL.006G059500 or G_PHVUL.002G095000.

adenine and adenosine salvage VI
- ATP + adenosine -> H+ + ADP + AMP in the cytosol. ATP:adenosine 5'-phosphotransferase (EC 2.7.1.20), encoded by G_PHVUL.010G070000 or G_PHVUL.007G150300 or G_PHVUL.001G178000.

glycine biosynthesis III
- L-alanine + glyoxylate <-> pyruvate + glycine in the cytosol. L-Alanine:glyoxylate aminotransferase (EC 2.6.1.44), encoded by G_PHVUL.010G078258 or G_PHVUL.008G087600 or G_PHVUL.006G029100 or G_PHVUL.002G150800 or G_PHVUL.002G263500.

jadomycin biosynthesis
- ATP + acetyl-CoA + hydrogencarbonate -> H+ + ADP + phosphate + malonyl-CoA in the cytosol. Acetyl-CoA:carbon-dioxide ligase (ADP-forming) (EC 6.4.1.2), encoded by G_PHVUL.003G256800 or G_PHVUL.009G028700 or G_PHVUL.005G175100 or G_PHVUL.005G175400 or G_PHVUL.008G108700 or G_PHVUL.008G053000 or G_PHVUL.004G034300 or G_PHVUL.004G035000 or G_PHVUL.001G247000 or G_PHVUL.006G066900 or G_PHVUL.002G278116 or G_PHVUL.002G302900.

pentose phosphate pathway (oxidative branch) I
- NADP+ + D-gluconate 6-phosphate -> NADPH + CO2 + D-ribulose 5-phosphate in the cytosol. 6-Phospho-D-gluconate:NADP+ 2-oxidoreductase (decarboxylating) (EC 1.1.1.44), encoded by G_PHVUL.008G023700 or G_PHVUL.004G046100 or G_PHVUL.002G295300 or G_PHVUL.002G295104.
- D-glucopyranose 6-phosphate + NADP+ -> H+ + NADPH + 6-phospho D-glucono-1,5-lactone in the cytosol. D-Glucose-6-phosphate:NADP+ 1-oxoreductase (EC 1.1.1.49), encoded by G_PHVUL.010G143200 or G_PHVUL.008G016900 or G_PHVUL.008G148700 or G_PHVUL.004G057000 or G_PHVUL.001G223300.

pyrimidine deoxyribonucleotide phosphorylation
- ATP + dCMP -> ADP + dCDP in the cytosol. ATP:CMP phosphotransferase (EC 2.7.4.13, 2.7.4.14, 2.7.4.25), encoded by G_PHVUL.010G040800.

4-amino-2-methyl-5-diphosphomethylpyrimidine biosynthesis
- ATP + 4-amino-2-methyl-5-(phosphooxymethyl)pyrimidine -> ADP + 4-amino-2-methyl-5-(diphosphooxymethyl)pyrimidine in the cytosol. ATP:4-amino-2-methyl-5-phosphomethylpyrimidine phosphotransferase (EC 2.7.4.7), encoded by G_PHVUL.006G216300.

esculetin modification
- UDP-alpha-D-glucose + esculetin <-> H+ + UDP + esculin in the cytosol. RXN-14182 (EC 2.4.1.-), encoded by G_PHVUL.003G097400 or G_PHVUL.003G046900 or G_PHVUL.003G097200 or G_PHVUL.003G047000 or G_PHVUL.008G131100 or G_PHVUL.008G130100 or G_PHVUL.002G093300 or G_PHVUL.002G093400 or G_PHVUL.002G094950 or G_PHVUL.002G054100.
- H2O + esculin <-> D-glucopyranose + esculetin in the cytosol. cichoriin transglucosylase (6-O-glucosyltransferase activity) (EC 2.4.1.-), no gene assigned.

trehalose biosynthesis I
- UDP-alpha-D-glucose + D-glucopyranose 6-phosphate <-> H+ + UDP + alpha,alpha-trehalose 6-phosphate in the cytosol. UDPglucose:D-glucose-6-phosphate 1-alpha-D-glucosyltransferase (EC 2.4.1.15), encoded by G_PHVUL.003G016300 or G_PHVUL.003G150400 or G_PHVUL.003G053000 or G_PHVUL.003G198800 or G_PHVUL.009G180300 or G_PHVUL.005G076500 or G_PHVUL.011G170300 or G_PHVUL.011G127700 or G_PHVUL.007G031800 or G_PHVUL.002G072400 or G_PHVUL.002G243600 or G_PHVUL.002G102300.

D-arabinose degradation I
- H2O + NAD+ + glycolaldehyde <-> 2 H+ + NADH + glycolate in the cytosol. glycolaldehyde:NAD+ oxidoreductase (EC 1.2.1.21), encoded by G_PHVUL.L009143 or G_PHVUL.002G275200 or G_PHVUL.001G072600 or G_PHVUL.004G018000 or G_PHVUL.011G059400 or G_PHVUL.009G226700 or G_PHVUL.009G126400 or G_PHVUL.003G258500 or G_PHVUL.003G113500 or G_PHVUL.003G199100 or G_PHVUL.003G052500 or G_PHVUL.002G314000 or G_PHVUL.002G072100 or G_PHVUL.002G314100 or G_PHVUL.004G162300 or G_PHVUL.004G162200.

formaldehyde oxidation IV (thiol-independent)
- H2O + NAD+ + formaldehyde <-> 2 H+ + NADH + formate in the cytosol. Formaldehyde:NAD+ oxidoreductase (EC 1.2.1.46), encoded by G_PHVUL.L009143 or G_PHVUL.002G275200 or G_PHVUL.001G072600 or G_PHVUL.004G018000 or G_PHVUL.011G059400 or G_PHVUL.009G226700 or G_PHVUL.009G126400 or G_PHVUL.003G258500 or G_PHVUL.003G113500 or G_PHVUL.003G199100 or G_PHVUL.003G052500 or G_PHVUL.002G314000 or G_PHVUL.002G072100 or G_PHVUL.002G314100 or G_PHVUL.004G162300 or G_PHVUL.004G162200.

xylitol degradation
- NAD+ + xylitol <-> H+ + NADH + D-xylulose in the cytosol. Xylitol:NAD+ 2-oxidoreductase (D-xylulose-forming) (EC 1.1.1.9), encoded by G_PHVUL.003G171900 or G_PHVUL.003G245900.

thiazole biosynthesis II (aerobic bacteria)
- oxygen + glycine -> H+ + hydrogen peroxide + 2-iminoacetate in the cytosol. glycine oxidase, encoded by G_PHVUL.L001686.

superpathway of phospholipid biosynthesis I (bacteria)
- H+ + a phosphatidylserine -> CO2 + a phosphatidylethanolamine in the cytosol. PS decarboxylase (EC 4.1.1.65), encoded by G_PHVUL.006G208800 or G_PHVUL.002G057200.

5-hexynoate biosynthesis
- ATP + a soluble [acyl-carrier protein] + hexanoate <-> AMP + diphosphate + a hexanoyl-[acp] in the cytosol. RXN-16468 (EC 6.2.1.47), encoded by G_PHVUL.011G056700 or G_PHVUL.009G058300.

NAD phosphorylation and dephosphorylation
- H2O + NADP+ -> phosphate + NAD+ in the cytosol. NADP phosphatase (EC 3.1.3.1, 3.1.3.2), no gene assigned.
- ATP + NAD+ -> H+ + ADP + NADP+ in the cytosol. ATP:NAD+ 2'-phosphotransferase (EC 2.7.1.23), encoded by G_PHVUL.009G129700 or G_PHVUL.005G076600 or G_PHVUL.011G022700 or G_PHVUL.001G070700.

L-arginine degradation VI (arginase 2 pathway)
- H+ + H2O + (S)-1-pyrroline-5-carboxylate <-> L-glutamate-5-semialdehyde in the cytosol. L-glutamate 5-semialdehyde dehydratase (spontaneous), no gene assigned.
- 2-oxoglutarate + L-ornithine <-> L-glutamate + L-glutamate-5-semialdehyde in the cytosol. L-Ornithine:2-oxo-acid aminotransferase (EC 2.6.1.13), encoded by G_PHVUL.002G180400.

L-glutamate biosynthesis IV
- H+ + NADH + 2-oxoglutarate + L-glutamine -> NAD+ + 2 L-glutamate in the cytosol. L-glutamate:NAD+ oxidoreductase (transaminating) (EC 1.4.1.14), encoded by G_PHVUL.001G076400 or G_PHVUL.009G053900.

Fatty Acid Degradation
- (S)-3-hydroxybutanoyl-CoA <-> (3R)-3-hydroxybutanoyl-CoA in the cytosol. 5.1.2.3-RXN, encoded by G_PHVUL.003G096400 or G_PHVUL.003G096500 or G_PHVUL.004G164800.

aurachin A, B, C and D biosynthesis
- aurachin C epoxide -> 4-hydroxy-2-methyl-4-[(2E,6E)-3,7,11-trimethyldodeca-2,6,10-trien-1-yl]quinolin-3(4H)-one 1-oxide in the cytosol. RXN-17356, no gene assigned.
- 4-hydroxy-2-methyl-4-[(2E,6E)-3,7,11-trimethyldodeca-2,6,10-trien-1-yl]quinolin-3(4H)-one 1-oxide <-> 4-hydroxy-2-methyl-3-oxo-4-farnesyl-3,4-dihydroquinoline-1-oxide in the cytosol. RXN-17334, encoded by G_PHVUL.007G016700 or G_PHVUL.001G053900 or G_PHVUL.002G000800.

TCA cycle IV (2-oxoglutarate decarboxylase)
- D-threo-isocitrate -> glyoxylate + succinate in the cytosol. ICL (EC 4.1.3.1), encoded by G_PHVUL.011G105500 or G_PHVUL.011G106801.

L-methionine salvage from L-homocysteine
- S-methyl-L-methionine + L-homocysteine -> H+ + 2 L-methionine in the cytosol. Homocysteine Methyltransferase (EC 2.1.1.10), encoded by G_PHVUL.003G036100 or G_PHVUL.007G060300 or G_PHVUL.001G153900.

folate transformations II
- H2O + a 5,10-methenyltetrahydrofolate -> H+ + a (6S)-5-formyltetrahydrofolate in the cytosol. S-Aminomethyldihydrolipoylprotein:(6S)-tetrahydrofolate, no gene assigned.

oleate biosynthesis I (plants)
- 2 H+ + oxygen + a stearoyl-[acp] + 2 a reduced ferredoxin [iron-sulfur] cluster -> 2 H2O + 2 an oxidized ferredoxin [iron-sulfur] cluster + an oleoyl-[acp] in the cytosol. RXN-7903 (EC 1.14.19.2), encoded by G_PHVUL.003G297200 or G_PHVUL.001G064100 or G_PHVUL.001G063500 or G_PHVUL.006G006500.
- ATP + CoA + oleate -> AMP + diphosphate + oleoyl-CoA in the cytosol. acyl coa transferase (c18:1(c9)) (EC 6.2.1.3), encoded by G_PHVUL.002G297800 or G_PHVUL.002G164000 or G_PHVUL.006G005500 or G_PHVUL.006G057300 or G_PHVUL.006G005400 or G_PHVUL.007G212500 or G_PHVUL.007G054900 or G_PHVUL.008G163100 or G_PHVUL.008G115400 or G_PHVUL.011G049400 or G_PHVUL.011G020200 or G_PHVUL.009G124800 or G_PHVUL.003G010600 or G_PHVUL.003G036600 or G_PHVUL.010G148300.

formaldehyde oxidation II (glutathione-dependent)
- H2O + S-formylglutathione -> H+ + formate + glutathione in the cytosol. S-Formylglutathione hydrolase (EC 3.1.2.12), encoded by G_PHVUL.007G250500.
- glutathione + formaldehyde -> S-(hydroxymethyl)glutathione in the cytosol. S-(hydroxymethyl)glutathione synthase (EC 4.4.1.22), no gene assigned.

pyruvate fermentation to butanol I
- NAD+ + butan-1-ol <-> H+ + NADH + butan-1-al in the cytosol. rxn02527 (EC 1.1.1.-), encoded by G_PHVUL.006G222201 or G_PHVUL.001G167100 or G_PHVUL.001G067300 or G_PHVUL.001G064000 or G_PHVUL.007G154200 or G_PHVUL.004G136700 or G_PHVUL.008G207900 or G_PHVUL.008G207800 or G_PHVUL.008G207700 or G_PHVUL.008G104700 or G_PHVUL.L002337 or G_PHVUL.011G018000 or G_PHVUL.009G134700 or G_PHVUL.009G149500.
- NADP+ + butan-1-ol <-> H+ + NADPH + butan-1-al in the cytosol. rxn02528 (EC 1.1.1.2), encoded by G_PHVUL.010G016600 or G_PHVUL.010G016900 or G_PHVUL.010G017000 or G_PHVUL.010G017400 or G_PHVUL.010G016700 or G_PHVUL.010G017200 or G_PHVUL.010G017300 or G_PHVUL.010G016800 or G_PHVUL.010G017100 or G_PHVUL.003G033300 or G_PHVUL.003G091300 or G_PHVUL.011G007600 or G_PHVUL.007G180800 or G_PHVUL.001G109700 or G_PHVUL.006G092800 or G_PHVUL.006G095500.

purine deoxyribonucleosides salvage
- ATP + dAMP -> ADP + dADP in the cytosol. ATP:AMP phosphotransferase (EC 2.7.4.11, 2.7.4.13), no gene assigned.

indole-3-acetate biosynthesis II
- (E)-(indol-3-yl)acetaldehyde oxime -> H2O + (indole-3-yl)acetonitrile in the cytosol. 3-Indoleacetaldoxime hydro-lyase (EC 4.99.1.6), encoded by G_PHVUL.002G126000.

gamma-glutamyl cycle
- H2O + L-cysteinylglycine -> glycine + L-cysteine in the cytosol. membrane alanyl aminopeptidase (EC 3.4.13.18), no gene assigned.

L-phenylalanine biosynthesis III (cytosolic, plants)
- L-tyrosine + 3-phenyl-2-oxopropanoate <-> L-phenylalanine + 3-(4-hydroxyphenyl)pyruvate in the cytosol. Aminotransferase (EC 2.6.1.57), encoded by G_PHVUL.011G157500.

abscisic acid degradation by glucosylation
- UDP-alpha-D-glucose + 2-cis-abscisate -> UDP + beta-D-glucopyranosyl abscisate in the cytosol. rxn07406 (EC 2.4.1.263), encoded by G_PHVUL.003G047200 or G_PHVUL.003G239700 or G_PHVUL.007G039400 or G_PHVUL.007G039500 or G_PHVUL.007G039600.
- H2O + beta-D-glucopyranosyl abscisate -> H+ + D-glucopyranose + 2-cis-abscisate in the cytosol. beta-D-glucopyranosyl abscisate glucohydrolase (EC 3.2.1.175), no gene assigned.

linoleate biosynthesis II (animals)
- 2 H+ + oxygen + 2 a ferrocytochrome b5 + oleoyl-CoA -> 2 H2O + linoleoyl-CoA + 2 a ferricytochrome b5 in the cytosol. acyl-CoA,hydrogen donor:oxygen delta12-oxidoreductase (EC 1.14.19.6), encoded by G_PHVUL.007G259500 or G_PHVUL.001G142100.

jasmonic acid biosynthesis
- (+)-7-epi-jasmonate <-> (-)-jasmonate in the cytosol. RXN-745, no gene assigned.

chitin biosynthesis
- H2O + alpha,alpha-trehalose -> alpha-D-glucopyranose + beta-D-glucopyranose in the cytosol. alpha,alpha-trehalase (EC 3.2.1.28), encoded by G_PHVUL.002G301500.

superpathway of 4-aminobutanoate degradation
- 2-oxoglutarate + 4-aminobutanoate -> L-glutamate + succinate semialdehyde in the cytosol. 4-Aminobutanoate:2-oxoglutarate aminotransferase (EC 2.6.1.19), encoded by G_PHVUL.011G024300.
- H2O + NAD+ + succinate semialdehyde -> 2 H+ + NADH + succinate in the cytosol. Succinate-semialdehyde:NAD+ oxidoreductase (EC 1.2.1.24), encoded by G_PHVUL.L001681 or G_PHVUL.L001881 or G_PHVUL.005G048150.

reductive acetyl coenzyme A pathway I (homoacetogenic bacteria)
- ATP + a tetrahydrofolate + formate <-> ADP + phosphate + an N10-formyltetrahydrofolate in the cytosol. Formate:tetrahydrofolate ligase (ADP-forming) (EC 6.3.4.3), encoded by G_PHVUL.007G006400.

pyrimidine deoxyribonucleotides dephosphorylation
- H2O + dCTP -> H+ + diphosphate + dCMP in the cytosol. dCTP nucleotidohydrolase (EC 3.6.1.12, 3.6.1.65, 3.6.1.9), encoded by G_PHVUL.010G031100 or G_PHVUL.003G187100 or G_PHVUL.003G187033 or G_PHVUL.L001765 or G_PHVUL.008G137600 or G_PHVUL.002G303900 or G_PHVUL.007G236950 or G_PHVUL.004G176900 or G_PHVUL.011G014800 or G_PHVUL.003G210800.

L-cysteine biosynthesis I
- acetyl-CoA + L-serine -> CoA + O-acetyl-L-serine in the cytosol. serine O-acetyltransferase (EC 2.3.1.30), encoded by G_PHVUL.010G110600 or G_PHVUL.003G269000 or G_PHVUL.008G277800 or G_PHVUL.001G170600 or G_PHVUL.002G114700 or G_PHVUL.006G055200.
- O-acetyl-L-serine + hydrogen sulfide -> H+ + acetate + L-cysteine in the cytosol. O3-Acetyl-L-serine acetate-lyase (adding hydrogen sulfide) (EC 2.5.1.47), encoded by G_PHVUL.003G060200 or G_PHVUL.008G061100 or G_PHVUL.008G278600 or G_PHVUL.007G185200 or G_PHVUL.007G057600 or G_PHVUL.007G185100 or G_PHVUL.001G107500 or G_PHVUL.006G099100 or G_PHVUL.002G045200.

L-glutamate degradation IV
- pyruvate + 4-aminobutanoate -> L-alanine + succinate semialdehyde in the cytosol. 4-aminobutanoate:pyruvate aminotransferase (EC 2.6.1.96), encoded by G_PHVUL.011G024300.

NADH repair (prokaryotes)
- ADP + (S)-NADHX <-> H+ + phosphate + NADH + AMP in the cytosol. (6S)-6beta-hydroxy-1,4,5,6-tetrahydronicotinamide-adenine-dinucleotide hydro-lyase (ADP-hydrolysing; NADH-forming) (EC 4.2.1.136), encoded by G_PHVUL.003G091700.

pyrimidine deoxyribonucleotides biosynthesis from CTP
- H2O + dCDP <-> H+ + phosphate + dCMP in the cytosol. dCDP nucleotidohydrolase (EC 3.6.1.6), encoded by G_PHVUL.002G120700 or G_PHVUL.002G084900 or G_PHVUL.006G017211 or G_PHVUL.001G096900 or G_PHVUL.001G100100 or G_PHVUL.001G099900 or G_PHVUL.004G077550 or G_PHVUL.003G279000 or G_PHVUL.003G202500.
- H+ + H2O + dCMP <-> ammonium + dUMP in the cytosol. dCMP aminohydrolase (EC 3.5.4.12), encoded by G_PHVUL.003G211300.

purine nucleobases degradation I (anaerobic)
- H2O + an N10-formyltetrahydrofolate -> H+ + a tetrahydrofolate + formate in the cytosol. 10-Formyltetrahydrofolate amidohydrolase (EC 3.5.1.10), encoded by G_PHVUL.003G221600 or G_PHVUL.002G057400.

L-ornithine biosynthesis II
- ATP + L-glutamate -> ADP + gamma-L-glutamyl 5-phosphate in the cytosol. ATP:L-glutamate 5-phosphotransferase (EC 2.7.2.11), encoded by G_PHVUL.010G015400 or G_PHVUL.008G230300 or G_PHVUL.008G115100 or G_PHVUL.001G236900.
- H+ + NADPH + gamma-L-glutamyl 5-phosphate -> phosphate + NADP+ + L-glutamate-5-semialdehyde in the cytosol. L-Glutamate-5-semialdehyde:NADP+ 5-oxidoreductase (phosphorylationg) (EC 1.2.1.41), encoded by G_PHVUL.010G015400 or G_PHVUL.008G230300 or G_PHVUL.008G115100 or G_PHVUL.001G236900.

glutathione biosynthesis
- ATP + L-glutamate + L-cysteine -> H+ + ADP + phosphate + gamma-L-glutamyl-L-cysteine in the cytosol. L-Glutamate:L-cysteine gamma-ligase (ADP-forming) (EC 6.3.2.2), encoded by G_PHVUL.002G157600 or G_PHVUL.002G289200.
- ATP + glycine + gamma-L-glutamyl-L-cysteine -> H+ + ADP + phosphate + glutathione in the cytosol. gamma-L-Glutamyl-L-cysteine:glycine ligase (ADP-forming) (EC 6.3.2.3), encoded by G_PHVUL.006G094500 or G_PHVUL.006G094600 or G_PHVUL.006G094700.

thiamine diphosphate biosynthesis III (Staphylococcus)
- H2O + thiamine phosphate -> phosphate + thiamine in the cytosol. thiamin phosphatase, extracellular (EC 3.1.3.100), no gene assigned.

ajugose biosynthesis II (galactinol-independent)
- 2 raffinose -> sucrose + stachyose in the cytosol. RXN-8287 (EC 2.4.1.-), encoded by G_PHVUL.001G255500.

L-isoleucine degradation I
- CoA + NAD+ + (S)-3-methyl-2-oxopentanoate <-> NADH + CO2 + 2-methylbutanoyl-CoA in the cytosol. 2KETO-3METHYLVALERATE-RXN (EC 1.2.1.25), no gene assigned.
- CoA + 2-methylacetoacetyl-CoA <-> acetyl-CoA + propanoyl-CoA in the cytosol. Propanoyl-CoA:acetyl-CoA C-acyltransferase (EC 2.3.1.16), no gene assigned.

detoxification of reactive carbonyls in chloroplasts
- H+ + NADPH + (E)-2-pentenal -> NADP+ + (E)-2-pentenol in the cytosol. RXN-12297 (EC 1.1.1.-), encoded by G_PHVUL.010G016600 or G_PHVUL.010G016900 or G_PHVUL.010G017000 or G_PHVUL.010G017400 or G_PHVUL.010G016700 or G_PHVUL.010G017200 or G_PHVUL.010G017300 or G_PHVUL.010G016800 or G_PHVUL.010G017100 or G_PHVUL.003G033300 or G_PHVUL.003G091300 or G_PHVUL.011G007600 or G_PHVUL.007G180800 or G_PHVUL.001G109700 or G_PHVUL.006G092800 or G_PHVUL.006G095500.

reactive oxygen species degradation
- 2 glutathione + hydrogen peroxide -> 2 H2O + glutathione disulfide in the cytosol. Glutathione:hydrogen-peroxide oxidoreductase (EC 1.11.1.9), encoded by G_PHVUL.007G169601 or G_PHVUL.001G149000 or G_PHVUL.006G020800 or G_PHVUL.002G157200.

coniferin metabolism
- H2O + coniferin -> coniferyl alcohol + D-glucopyranose in the cytosol. Coniferin beta-D-glucosidase (EC 3.2.1.126), no gene assigned.

4-hydroxyindole-3-carbonyl nitrile biosynthesis
- (E)-(indol-3-yl)acetaldehyde oxime <-> H2O + (indole-3-yl)acetonitrile in the cytosol. (indol-3-yl)acetaldehyde-oxime hydro-lyase (EC 4.99.1.6), encoded by G_PHVUL.002G126000.

superpathway of cytosolic glycolysis (plants), pyruvate dehydrogenase and TCA cycle
- NAD+ + D-threo-isocitrate -> NADH + CO2 + 2-oxoglutarate in the cytosol. Beta-ketoglutaric-isocitric carboxylase (EC 1.1.1.286, 1.1.1.41), encoded by G_PHVUL.003G268900 or G_PHVUL.008G291500 or G_PHVUL.007G150400 or G_PHVUL.002G114600.
- CoA + NAD+ + 2-oxoglutarate -> NADH + CO2 + succinyl-CoA in the cytosol. 2OXOGLUTARATEDEH-RXN (EC 1.2.1.-), no gene assigned.

L-tyrosine biosynthesis II
- 2-oxoglutarate + L-arogenate <-> L-glutamate + prephenate in the cytosol. L-arogenate:2-oxoglutarate aminotransferase (EC 2.6.1.79), no gene assigned.
- NADP+ + L-arogenate -> L-tyrosine + NADPH + CO2 in the cytosol. L-arogenate:NAD+ oxidoreductase (EC 1.3.1.78), encoded by G_PHVUL.003G178200 or G_PHVUL.001G247200.

stachyose degradation
- H2O + stachyose -> alpha-D-galactopyranose + raffinose in the cytosol. R03634 (EC 3.2.1.22), encoded by G_PHVUL.008G282600 or G_PHVUL.001G135200 or G_PHVUL.006G135500.
- H2O + raffinose -> sucrose + alpha-D-galactopyranose in the cytosol. R06070 (EC 3.2.1.-), no gene assigned.

superpathway of acetate utilization and formation
- ATP + CoA + acetate -> acetyl-CoA + AMP + diphosphate in the cytosol. Acetate:CoA ligase (AMP-forming) (EC 6.2.1.1), encoded by G_PHVUL.003G111400 or G_PHVUL.009G191300 or G_PHVUL.001G097800 or G_PHVUL.006G122900 or G_PHVUL.002G235900 or G_PHVUL.002G237900.

S-methyl-L-methionine cycle
- S-adenosyl-L-methionine + L-methionine -> S-adenosyl-L-homocysteine + S-methyl-L-methionine in the cytosol. S-Adenosyl-L-methionine:L-methionine S-methyltransferase (EC 2.1.1.12), encoded by G_PHVUL.006G221800 or G_PHVUL.002G310900.

Biotin metabolism
- 2 S-adenosyl-L-methionine + dethiobiotin + 2 a reduced [2Fe-2S] ferredoxin + a sulfurated -> 2 L-methionine + biotin + 2 5'-deoxyadenosine + 2 an oxidized [2Fe-2S] ferredoxin + an unsulfurated in the cytosol. 2.8.1.6-RXN, encoded by G_PHVUL.002G311600 or G_PHVUL.002G008200 or G_PHVUL.011G023300 or G_PHVUL.011G080850 or G_PHVUL.003G127900.

Lysine biosynthesis
- 2-oxoglutarate + L-2-aminoadipate -> L-glutamate + 2-oxoadipate in the cytosol. 2-AMINOADIPATE-AMINOTRANSFERASE-RXN (EC 2.6.1.39), no gene assigned.

lipoate salvage I
- a [lipoyl-carrier protein]-L-lysine + (lipoyl)adenylate <-> 2 H+ + AMP + a [lipoyl-carrier protein]-N6-[(R)-lipoyl]-L-lysine in the cytosol. ATP:lipoate adenylyltransferase, encoded by G_PHVUL.008G037200.

geranyl acetate biosynthesis
- H2O + geranyl acetate -> H+ + acetate + geraniol in the cytosol. RXN-9194 (EC 3.1.1.-), no gene assigned.
- acetyl-CoA + geraniol -> CoA + geranyl acetate in the cytosol. RXN-9192 (EC 2.3.1.84), encoded by G_PHVUL.010G014300 or G_PHVUL.010G014100 or G_PHVUL.004G082800.

superpathway of fatty acid biosynthesis initiation (E. coli)
- acetyl-CoA + a [carboxyl-carrier protein dimer]-N6-carboxybiotinyl-L-lysine -> a [biotin carboxyl-carrier-protein dimer]-N6-biotinyl-L-lysine + malonyl-CoA in the cytosol. RXN0-5055 (EC 2.1.3.15), no gene assigned.
- a soluble [acyl-carrier protein] + malonyl-CoA -> CoA + a malonyl-[acp] in the cytosol. malonyl-ACP:[acyl-carrier-protein] transferase (EC 2.3.1.39, 2.3.1.85, 2.3.1.86), encoded by G_PHVUL.006G073300.

guadinomine B biosynthesis
- ATP + hydrogencarbonate -> ADP + carboxyphosphate in the cytosol. RXN-16909, encoded by G_PHVUL.009G147600 or G_PHVUL.005G137400.
- ammonium + carboxyphosphate -> 2 H+ + phosphate + carbamate in the cytosol. RXN-16910, encoded by G_PHVUL.009G147600 or G_PHVUL.005G137400.

superpathway of D-myo-inositol (1,4,5)-trisphosphate metabolism
- H2O + 1D-myo-inositol 4-monophosphate -> phosphate + myo-inositol in the cytosol. myo-Inositol 4-phosphate phosphahydrolase (EC 3.1.3.25), no gene assigned.
- H2O + D-myo-inositol (1,3,4,5)-tetrakisphosphate -> phosphate + D-myo-inositol (1,3,4)-trisphosphate in the cytosol. D-myo-Inositol 1,3,4,5-tetrakisphosphate 5-phosphohydrolase (EC 3.1.3.56), encoded by G_PHVUL.003G228700 or G_PHVUL.003G074300 or G_PHVUL.002G005300.

Steroid hormone biosynthesis
- NADP+ + testosterone <-> H+ + NADPH + androst-4-ene-3,17-dione in the cytosol. 1.1.1.64-RXN, encoded by G_PHVUL.001G216100 or G_PHVUL.001G216200 or G_PHVUL.001G216000 or G_PHVUL.009G067700.

L-methionine degradation I (to L-homocysteine)
- S-adenosyl-L-homocysteine + H2O -> adenosine + L-homocysteine in the cytosol. S-Adenosyl-L-homocysteine hydrolase (EC 3.3.1.1), encoded by G_PHVUL.003G051200 or G_PHVUL.001G266500.

purine nucleotides degradation II (aerobic)
- H2O + AMP -> phosphate + adenosine in the cytosol. Adenosine 5'-monophosphate phosphohydrolase (EC 3.1.3.5), encoded by G_PHVUL.002G045800 or G_PHVUL.007G137100 or G_PHVUL.007G056000 or G_PHVUL.008G089100 or G_PHVUL.005G157500 or G_PHVUL.009G058000 or G_PHVUL.009G231200 or G_PHVUL.009G220400 or G_PHVUL.003G122300 or G_PHVUL.003G152500 or G_PHVUL.003G059600 or G_PHVUL.010G137700.
- H+ + H2O + adenosine <-> ammonium + inosine in the cytosol. Adenosine aminohydrolase (EC 3.5.4.4), encoded by G_PHVUL.003G077000 or G_PHVUL.007G001000 or G_PHVUL.006G151100.

methylglyoxal degradation VI
- 2 an oxidized c-type cytochrome + (R)-lactate <-> 2 H+ + 2 a reduced c-type cytochrome + pyruvate in the cytosol. (R)-lactate:ferricytochrome-c 2-oxidoreductase (EC 1.1.2.4), encoded by G_PHVUL.001G199000.

Nicotinate and nicotinamide metabolism
- H+ + ATP + beta-nicotinamide D-ribonucleotide <-> NAD+ + diphosphate in the cytosol. 2.7.7.1-RXN, encoded by G_PHVUL.008G279200.

L-arginine degradation VII (arginase 3 pathway)
- H2O + L-arginine -> L-ornithine + urea in the cytosol. L-Arginine amidinohydrolase (EC 3.5.3.1), encoded by G_PHVUL.010G081600.